Path2Models BMID000000142748: Pyruvate metabolism
Organism: Enterococcus hirae (strain ATCC 9790 / DSM 20160 / JCM 8729 / LMG 6399 / NBRC 3181 / NCIMB 6459 / NCDO 1258)
25 reactions and 25 genes.
The model assigns no subsystems; reactions are grouped by the KEGG pathway of their KEGG reaction, so a group may be only a fragment of its pathway. Arrows are two-way because the pipeline did not curate directions.

- CoA + acetoacetyl-CoA(4-) <=> 2 acetyl-CoA(4-) in the intracellular. Acetyl-CoA:acetyl-CoA C-acetyltransferase (EC 2.3.1.16, 2.3.1.9), encoded by EHR_13745.
- dihydrolipoylprotein + acetyl-CoA(4-) <=> CoA + [Dihydrolipoyllysine-residue acetyltransferase] S-acetyldihydrolipoyllysine in the intracellular. acetyl-CoA:enzyme N6-(dihydrolipoyl)lysine S-acetyltransferase (EC 2.3.1.12), encoded by EHR_12855 or EHR_12850 or EHR_12860 or EHR_12865.
- H(+) + [Dihydrolipoyllysine-residue acetyltransferase] S-acetyldihydrolipoyllysine + Thiamine diphosphate <=> 2-Hydroxyethyl-ThPP + Enzyme N6-(lipoyl)lysine in the intracellular. R03270 (EC 1.2.4.1), encoded by EHR_12860 or EHR_12865 or EHR_12850 or EHR_12855.
- H(+) + H(+) + pyruvate + Thiamine diphosphate <=> CO(2) + 2-Hydroxyethyl-ThPP in the intracellular. pyruvate:thiamin diphosphate acetaldehydetransferase (decarboxylating) (EC 1.2.4.1, 2.2.1.6, 4.1.1.1), encoded by EHR_12860 or EHR_12865 or EHR_12850 or EHR_12855.
- NAD(+) + (S)-malate <=> NADH(2-) + CO(2) + pyruvate in the intracellular. (S)-malate:NAD+ oxidoreductase (decarboxylating) (EC 1.1.1.38, 1.1.1.39, 1.1.1.40, 4.1.1.3), encoded by EHR_08090.
- H(+) + pyruvate + dioxygen + phosphate <=> CO(2) + hydrogen peroxide + acetyl phosphate(2-) in the intracellular. Pyruvate:oxygen 2-oxidoreductase (phosphorylating) (EC 1.2.3.3), encoded by EHR_04795.
- CoA + acetyl phosphate(2-) <=> acetyl-CoA(4-) + phosphate in the intracellular. acetyl-CoA:phosphate acetyltransferase (EC 2.3.1.8), encoded by EHR_01225.
- H(+) + NADH(2-) + acetyl-CoA(4-) <=> CoA + acetaldehyde + NAD(+) in the intracellular. acetaldehyde:NAD+ oxidoreductase (CoA-acetylating) (EC 1.2.1.10), encoded by EHR_03695.
- H(+) + NADH(2-) + pyruvate <=> (S)-lactate + NAD(+) in the intracellular. (S)-Lactate:NAD+ oxidoreductase (EC 1.1.1.27), encoded by EHR_05760 or EHR_11930.
- 2 H(+) + pyruvate + 2 ferrocytochrome c <=> (S)-lactate + 2 ferricytochrome c in the intracellular. (S)-Lactate:ferricytochrome-c 2-oxidoreductase (EC 1.1.2.3), encoded by EHR_05760 or EHR_11930.
- pyruvate + (S)-malate <=> (S)-lactate + oxaloacetate in the intracellular. (S)-Lactate:oxaloacetate oxidoreductase (EC 1.1.99.7), encoded by EHR_05760 or EHR_11930.
- pyruvate + ATP + bicarbonate <=> H(+) + oxaloacetate + ADP + phosphate in the intracellular. Pyruvate:carbon-dioxide ligase (ADP-forming) (EC 6.4.1.1), encoded by EHR_12790.
- H(+) + oxaloacetate <=> CO(2) + pyruvate in the intracellular. oxaloacetate carboxy-lyase (pyruvate-forming) (EC 1.1.1.38, 1.1.1.40, 4.1.1.-, 4.1.1.3), encoded by EHR_12790.
- H(+) + CO(2) + reduced ferredoxin + acetyl-CoA(4-) <=> CoA + oxidized ferredoxin + pyruvate in the intracellular. pyruvate:ferredoxin 2-oxidoreductase (CoA-acetylating) (EC 1.2.7.-, 1.2.7.1), encoded by EHR_12850 or EHR_12855 or EHR_12860 or EHR_12865 or EHR_13315 or EHR_10650.
- pyruvate + ATP <=> H(+) + ADP + phosphoenolpyruvate in the intracellular. ATP:pyruvate 2-O-phosphotransferase (EC 2.7.1.40), encoded by EHR_14010 or EHR_01450.
- pyruvate + ribonucleoside triphosphate <=> ribonucleoside diphosphate + phosphoenolpyruvate in the intracellular. NTP:pyruvate O2-phosphotransferase (EC 2.7.1.40), encoded by EHR_14010.
- H2O + pyruvate + ATP <=> 2 H(+) + AMP + phosphoenolpyruvate + phosphate in the intracellular. ATP:pyruvate,water phosphotransferase (EC 2.7.9.2), encoded by EHR_14010.
- CoA + pyruvate <=> acetyl-CoA(4-) + formate in the intracellular. Acetyl-CoA:formate C-acetyltransferase (EC 1.97.1.4, 2.3.1.54), encoded by EHR_13315 or EHR_12850 or EHR_12855 or EHR_12860 or EHR_12865.
- H(+) + malonyl-CoA(5-) + ADP + phosphate <=> acetyl-CoA(4-) + ATP + bicarbonate in the intracellular. Acetyl-CoA:carbon-dioxide ligase (ADP-forming) (EC 6.4.1.2), encoded by EHR_14175 or EHR_14180 or EHR_14205.
- H(+) + NADH(2-) + Enzyme N6-(lipoyl)lysine <=> dihydrolipoylprotein + NAD(+) in the intracellular. enzyme N6-(dihydrolipoyl)lysine:NAD+ oxidoreductase (EC 1.8.1.4), encoded by EHR_12850 or EHR_12855 or EHR_12860 or EHR_12865.
- acetyl phosphate(2-) + ADP <=> acetate + ATP in the intracellular. ATP:acetate phosphotransferase (EC 2.7.2.1, 2.7.2.15), encoded by EHR_06670.
- H2O + acetyl phosphate(2-) <=> H(+) + acetate + phosphate in the intracellular. Acetyl phosphate phosphohydrolase (EC 3.6.1.7), encoded by EHR_08955.
- acetyl phosphate(2-) + phosphate <=> diphosphate(3-) + acetate in the intracellular. diphosphate:acetate phosphotransferase (EC 2.7.2.12), encoded by EHR_06670.
- methylglyoxal + glutathione <=> (R)-S-lactoylglutathionate(1-) in the intracellular. (R)-S-Lactoylglutathione methylglyoxal-lyase (isomerizing) (EC 4.4.1.5), encoded by EHR_08280 or EHR_11015 or EHR_13700.
- succinate(2-) + Ubiquinone <=> Ubiquinol + fumarate(2-) in the intracellular. Succinate:ubiquinone oxidoreductase (EC 1.3.5.1), encoded by EHR_01170.

Genes: EHR_12860, EHR_12865, EHR_12850, EHR_12855, EHR_05760, EHR_11930, EHR_14010, EHR_01450, EHR_12790, EHR_13745, EHR_03695, EHR_01225, EHR_06670, EHR_08280, EHR_11015, EHR_13700, EHR_08090, EHR_13315, EHR_04795, EHR_14175, EHR_14180, EHR_14205, EHR_08955, EHR_10650, EHR_01170